Pathway: Fatty acid metabolism - Budorcas taxicolor (takin) (part 1 of 2)
KEGG pathway btax01212
Organism: Budorcas taxicolor (takin) (Eukaryotes > Animals > Mammals > Artiodactyla)
Genes are placed on KEGG's reference pathway by orthology. The organism may not use every step.
Class: Pathway map

Fatty acid biosynthesis, elongation (module M00083, complete in this genome):
1. Acetyl-[acyl-carrier protein] + Malonyl-[acyl-carrier protein] => Acetoacetyl-[acp]. Acetyl-[acyl-carrier protein] + Malonyl-[acyl-carrier protein] <=> Acetoacetyl-[acp] + CO2 + Acyl-carrier protein (R04355, EC 2.3.1.179, 2.3.1.85). Catalysed by fatty acid synthase, animal type: FASN (128064502); 3-oxoacyl-[acyl-carrier-protein] synthase II: OXSM (128068279).
2. Acetoacetyl-[acp] => (3R)-3-Hydroxybutanoyl-[acyl-carrier protein]. (3R)-3-Hydroxybutanoyl-[acyl-carrier protein] + NADP+ <=> Acetoacetyl-[acp] + NADPH + H+ (R04533, EC 2.3.1.85, 1.1.1.-). Catalysed by fatty acid synthase, animal type: FASN; carbonyl reductase 4 / 3-oxoacyl-[acyl-carrier protein] reductase beta subunit: CBR4 (128052185).
3. (3R)-3-Hydroxybutanoyl-[acyl-carrier protein] => But-2-enoyl-[acyl-carrier protein]. (3R)-3-Hydroxybutanoyl-[acyl-carrier protein] <=> But-2-enoyl-[acyl-carrier protein] + H2O (R04428, EC 2.3.1.85, 4.2.1.-). Catalysed by fatty acid synthase, animal type: FASN; 3-hydroxyacyl-thioester dehydratase, animal type: HTD2 (128057734).
4. But-2-enoyl-[acyl-carrier protein] => Butyryl-[acp]. Butyryl-[acp] + NADP+ <=> But-2-enoyl-[acyl-carrier protein] + NADPH + H+ (R04430, EC 2.3.1.85, 1.3.1.-). Catalysed by fatty acid synthase, animal type: FASN; mitochondrial enoyl-[acyl-carrier protein] reductase / trans-2-enoyl-CoA reductase: MECR (128069946).
5. Butyryl-[acp] + Malonyl-[acyl-carrier protein] => 3-Oxohexanoyl-[acp]. Butyryl-[acp] + Malonyl-[acyl-carrier protein] <=> 3-Oxohexanoyl-[acp] + CO2 + Acyl-carrier protein (R04952, EC 2.3.1.179, 2.3.1.85). Catalysed by fatty acid synthase, animal type: FASN; 3-oxoacyl-[acyl-carrier-protein] synthase II: OXSM.
6. 3-Oxohexanoyl-[acp] => (3R)-3-Hydroxyhexanoyl-[acyl-carrier protein]. (3R)-3-Hydroxyhexanoyl-[acyl-carrier protein] + NADP+ <=> 3-Oxohexanoyl-[acp] + NADPH + H+ (R04953, EC 2.3.1.85, 1.1.1.-). Catalysed by fatty acid synthase, animal type: FASN; carbonyl reductase 4 / 3-oxoacyl-[acyl-carrier protein] reductase beta subunit: CBR4.
7. (3R)-3-Hydroxyhexanoyl-[acyl-carrier protein] => trans-Hex-2-enoyl-[acp]. (3R)-3-Hydroxyhexanoyl-[acyl-carrier protein] <=> trans-Hex-2-enoyl-[acp] + H2O (R04954, EC 2.3.1.85, 4.2.1.-). Catalysed by fatty acid synthase, animal type: FASN; 3-hydroxyacyl-thioester dehydratase, animal type: HTD2.
8. trans-Hex-2-enoyl-[acp] => Hexanoyl-[acp]. Hexanoyl-[acp] + NADP+ <=> trans-Hex-2-enoyl-[acp] + NADPH + H+ (R04956, EC 2.3.1.85, 1.3.1.-). Catalysed by fatty acid synthase, animal type: FASN; mitochondrial enoyl-[acyl-carrier protein] reductase / trans-2-enoyl-CoA reductase: MECR.
9. Hexanoyl-[acp] + Malonyl-[acyl-carrier protein] => 3-Oxooctanoyl-[acp]. Hexanoyl-[acp] + Malonyl-[acyl-carrier protein] <=> 3-Oxooctanoyl-[acp] + CO2 + Acyl-carrier protein (R04957, EC 2.3.1.179, 2.3.1.85). Catalysed by fatty acid synthase, animal type: FASN; 3-oxoacyl-[acyl-carrier-protein] synthase II: OXSM.
10. 3-Oxooctanoyl-[acp] => (3R)-3-Hydroxyoctanoyl-[acyl-carrier protein]. (3R)-3-Hydroxyoctanoyl-[acyl-carrier protein] + NADP+ <=> 3-Oxooctanoyl-[acp] + NADPH + H+ (R04536, EC 2.3.1.85, 1.1.1.-). Catalysed by fatty acid synthase, animal type: FASN; carbonyl reductase 4 / 3-oxoacyl-[acyl-carrier protein] reductase beta subunit: CBR4.
11. (3R)-3-Hydroxyoctanoyl-[acyl-carrier protein] => trans-Oct-2-enoyl-[acp]. (3R)-3-Hydroxyoctanoyl-[acyl-carrier protein] <=> trans-Oct-2-enoyl-[acp] + H2O (R04537, EC 2.3.1.85, 4.2.1.-). Catalysed by fatty acid synthase, animal type: FASN; 3-hydroxyacyl-thioester dehydratase, animal type: HTD2.
12. trans-Oct-2-enoyl-[acp] => Octanoyl-[acp]. Octanoyl-[acp] + NADP+ <=> trans-Oct-2-enoyl-[acp] + NADPH + H+ (R04959, EC 2.3.1.85, 1.3.1.-). Catalysed by fatty acid synthase, animal type: FASN; mitochondrial enoyl-[acyl-carrier protein] reductase / trans-2-enoyl-CoA reductase: MECR.
13. Octanoyl-[acp] + Malonyl-[acyl-carrier protein] => 3-Oxodecanoyl-[acp]. Octanoyl-[acp] + Malonyl-[acyl-carrier protein] <=> 3-Oxodecanoyl-[acp] + CO2 + Acyl-carrier protein (R04960, EC 2.3.1.179, 2.3.1.85). Catalysed by fatty acid synthase, animal type: FASN; 3-oxoacyl-[acyl-carrier-protein] synthase II: OXSM.
14. 3-Oxodecanoyl-[acp] => (3R)-3-Hydroxydecanoyl-[acyl-carrier protein]. (3R)-3-Hydroxydecanoyl-[acyl-carrier protein] + NADP+ <=> 3-Oxodecanoyl-[acp] + NADPH (R04534, EC 2.3.1.85, 1.1.1.-). Catalysed by fatty acid synthase, animal type: FASN; carbonyl reductase 4 / 3-oxoacyl-[acyl-carrier protein] reductase beta subunit: CBR4.
15. (3R)-3-Hydroxydecanoyl-[acyl-carrier protein] => trans-Dec-2-enoyl-[acp]. (3R)-3-Hydroxydecanoyl-[acyl-carrier protein] <=> trans-Dec-2-enoyl-[acp] + H2O (R04535, EC 2.3.1.85, 4.2.1.-). Catalysed by fatty acid synthase, animal type: FASN; 3-hydroxyacyl-thioester dehydratase, animal type: HTD2.
16. trans-Dec-2-enoyl-[acp] => Decanoyl-[acp]. Decanoyl-[acp] + NADP+ <=> trans-Dec-2-enoyl-[acp] + NADPH + H+ (R04962, EC 2.3.1.85, 1.3.1.-). Catalysed by fatty acid synthase, animal type: FASN; mitochondrial enoyl-[acyl-carrier protein] reductase / trans-2-enoyl-CoA reductase: MECR.
17. Decanoyl-[acp] + Malonyl-[acyl-carrier protein] => 3-Oxododecanoyl-[acp]. Decanoyl-[acp] + Malonyl-[acyl-carrier protein] <=> 3-Oxododecanoyl-[acp] + CO2 + Acyl-carrier protein (R04963, EC 2.3.1.179, 2.3.1.85). Catalysed by fatty acid synthase, animal type: FASN; 3-oxoacyl-[acyl-carrier-protein] synthase II: OXSM.
18. 3-Oxododecanoyl-[acp] => (3R)-3-Hydroxydodecanoyl-[acyl-carrier protein]. (3R)-3-Hydroxydodecanoyl-[acyl-carrier protein] + NADP+ <=> 3-Oxododecanoyl-[acp] + NADPH + H+ (R04964, EC 2.3.1.85, 1.1.1.-). Catalysed by fatty acid synthase, animal type: FASN; carbonyl reductase 4 / 3-oxoacyl-[acyl-carrier protein] reductase beta subunit: CBR4.
19. (3R)-3-Hydroxydodecanoyl-[acyl-carrier protein] => trans-Dodec-2-enoyl-[acp]. (3R)-3-Hydroxydodecanoyl-[acyl-carrier protein] <=> trans-Dodec-2-enoyl-[acp] + H2O (R04965, EC 2.3.1.85, 4.2.1.-). Catalysed by fatty acid synthase, animal type: FASN; 3-hydroxyacyl-thioester dehydratase, animal type: HTD2.
20. trans-Dodec-2-enoyl-[acp] => Dodecanoyl-[acyl-carrier protein]. Dodecanoyl-[acyl-carrier protein] + NADP+ <=> trans-Dodec-2-enoyl-[acp] + NADPH + H+ (R04725, EC 2.3.1.85, 1.3.1.-). Catalysed by fatty acid synthase, animal type: FASN; mitochondrial enoyl-[acyl-carrier protein] reductase / trans-2-enoyl-CoA reductase: MECR.
21. Dodecanoyl-[acyl-carrier protein] + Malonyl-[acyl-carrier protein] => 3-Oxotetradecanoyl-[acp]. Dodecanoyl-[acyl-carrier protein] + Malonyl-[acyl-carrier protein] <=> 3-Oxotetradecanoyl-[acp] + CO2 + Acyl-carrier protein (R04726, EC 2.3.1.179, 2.3.1.85). Catalysed by fatty acid synthase, animal type: FASN; 3-oxoacyl-[acyl-carrier-protein] synthase II: OXSM.
22. 3-Oxotetradecanoyl-[acp] => (3R)-3-Hydroxytetradecanoyl-[acyl-carrier protein]. (3R)-3-Hydroxytetradecanoyl-[acyl-carrier protein] + NADP+ <=> 3-Oxotetradecanoyl-[acp] + NADPH + H+ (R04566, EC 2.3.1.85, 1.1.1.-). Catalysed by fatty acid synthase, animal type: FASN; carbonyl reductase 4 / 3-oxoacyl-[acyl-carrier protein] reductase beta subunit: CBR4.
23. (3R)-3-Hydroxytetradecanoyl-[acyl-carrier protein] => trans-Tetradec-2-enoyl-[acp]. (3R)-3-Hydroxytetradecanoyl-[acyl-carrier protein] <=> trans-Tetradec-2-enoyl-[acp] + H2O (R04568, EC 2.3.1.85, 4.2.1.-). Catalysed by fatty acid synthase, animal type: FASN; 3-hydroxyacyl-thioester dehydratase, animal type: HTD2.
24. trans-Tetradec-2-enoyl-[acp] => Tetradecanoyl-[acp]. Tetradecanoyl-[acp] + NADP+ <=> trans-Tetradec-2-enoyl-[acp] + NADPH + H+ (R04967, EC 2.3.1.85, 1.3.1.-). Catalysed by fatty acid synthase, animal type: FASN; mitochondrial enoyl-[acyl-carrier protein] reductase / trans-2-enoyl-CoA reductase: MECR.
25. Tetradecanoyl-[acp] + Malonyl-[acyl-carrier protein] => 3-Oxohexadecanoyl-[acp]. Tetradecanoyl-[acp] + Malonyl-[acyl-carrier protein] <=> 3-Oxohexadecanoyl-[acp] + CO2 + Acyl-carrier protein (R04968, EC 2.3.1.179, 2.3.1.85). Catalysed by fatty acid synthase, animal type: FASN; 3-oxoacyl-[acyl-carrier-protein] synthase II: OXSM.
26. 3-Oxohexadecanoyl-[acp] => (3R)-3-Hydroxypalmitoyl-[acyl-carrier protein]. (3R)-3-Hydroxypalmitoyl-[acyl-carrier protein] + NADP+ <=> 3-Oxohexadecanoyl-[acp] + NADPH + H+ (R04543, EC 2.3.1.85, 1.1.1.-). Catalysed by fatty acid synthase, animal type: FASN; carbonyl reductase 4 / 3-oxoacyl-[acyl-carrier protein] reductase beta subunit: CBR4.
27. (3R)-3-Hydroxypalmitoyl-[acyl-carrier protein] => trans-Hexadec-2-enoyl-[acp]. (3R)-3-Hydroxypalmitoyl-[acyl-carrier protein] <=> trans-Hexadec-2-enoyl-[acp] + H2O (R04544, EC 2.3.1.85, 4.2.1.-). Catalysed by fatty acid synthase, animal type: FASN; 3-hydroxyacyl-thioester dehydratase, animal type: HTD2.
28. trans-Hexadec-2-enoyl-[acp] => Hexadecanoyl-[acp]. Hexadecanoyl-[acp] + NADP+ <=> trans-Hexadec-2-enoyl-[acp] + NADPH + H+ (R04970, EC 2.3.1.85, 1.3.1.-). Catalysed by fatty acid synthase, animal type: FASN; mitochondrial enoyl-[acyl-carrier protein] reductase / trans-2-enoyl-CoA reductase: MECR.

beta-Oxidation (module M00087, complete in this genome):
1. Palmitoyl-CoA => trans-Hexadec-2-enoyl-CoA. Palmitoyl-CoA + FAD <=> trans-Hexadec-2-enoyl-CoA + FADH2 (R01279, EC 1.3.3.6, 1.3.8.7, 1.3.8.8, 1.3.8.9). Catalysed by acyl-CoA oxidase: ACOX3 (128049427), ACOX1 (128064542); acyl-CoA dehydrogenase: 128045700, ACADM (128045702); long-chain-acyl-CoA dehydrogenase: ACADL (128065153); very long chain acyl-CoA dehydrogenase: ACADVL (128064846).
2. trans-Hexadec-2-enoyl-CoA <=> (S)-3-Hydroxyhexadecanoyl-CoA. (S)-3-Hydroxyhexadecanoyl-CoA <=> trans-Hexadec-2-enoyl-CoA + H2O (R04738, EC 4.2.1.17). Catalysed by enoyl-CoA hydratase: ECHS1 (128067731); enoyl-CoA hydratase / 3-hydroxyacyl-CoA dehydrogenase / 3,2-trans-enoyl-CoA isomerase: EHHADH (128054724); enoyl-CoA hydratase / long-chain 3-hydroxyacyl-CoA dehydrogenase: HADHA (128055273).
3. (S)-3-Hydroxyhexadecanoyl-CoA <=> 3-Oxopalmitoyl-CoA. (S)-3-Hydroxyhexadecanoyl-CoA + NAD+ <=> 3-Oxopalmitoyl-CoA + NADH + H+ (R04737, EC 1.1.1.211, 1.1.1.35). Catalysed by 3-hydroxyacyl-CoA dehydrogenase: HADH (128049456); enoyl-CoA hydratase / 3-hydroxyacyl-CoA dehydrogenase / 3,2-trans-enoyl-CoA isomerase: EHHADH; enoyl-CoA hydratase / long-chain 3-hydroxyacyl-CoA dehydrogenase: HADHA.
4. 3-Oxopalmitoyl-CoA <=> Tetradecanoyl-CoA + Acetyl-CoA. Tetradecanoyl-CoA + Acetyl-CoA <=> CoA + 3-Oxopalmitoyl-CoA (R03991, EC 2.3.1.16). Catalysed by acetyl-CoA acyltransferase 2: ACAA2 (128067415); acetyl-CoA acyltransferase: HADHB (128055984); acetyl-CoA acyltransferase 1: ACAA1 (128049038).
5. Tetradecanoyl-CoA => trans-Tetradec-2-enoyl-CoA. Tetradecanoyl-CoA + FAD <=> trans-Tetradec-2-enoyl-CoA + FADH2 (R03990, EC 1.3.3.6, 1.3.8.7, 1.3.8.8, 1.3.8.9). Catalysed by acyl-CoA oxidase: ACOX3, ACOX1; acyl-CoA dehydrogenase: 128045700, ACADM; long-chain-acyl-CoA dehydrogenase: ACADL; very long chain acyl-CoA dehydrogenase: ACADVL.
6. trans-Tetradec-2-enoyl-CoA <=> (S)-3-Hydroxytetradecanoyl-CoA. (S)-3-Hydroxytetradecanoyl-CoA <=> trans-Tetradec-2-enoyl-CoA + H2O (R04740, EC 4.2.1.17). Catalysed by enoyl-CoA hydratase: ECHS1; enoyl-CoA hydratase / 3-hydroxyacyl-CoA dehydrogenase / 3,2-trans-enoyl-CoA isomerase: EHHADH; enoyl-CoA hydratase / long-chain 3-hydroxyacyl-CoA dehydrogenase: HADHA.
7. (S)-3-Hydroxytetradecanoyl-CoA <=> 3-Oxotetradecanoyl-CoA. (S)-3-Hydroxytetradecanoyl-CoA + NAD+ <=> 3-Oxotetradecanoyl-CoA + NADH (R04739, EC 1.1.1.211, 1.1.1.35). Catalysed by 3-hydroxyacyl-CoA dehydrogenase: HADH; enoyl-CoA hydratase / 3-hydroxyacyl-CoA dehydrogenase / 3,2-trans-enoyl-CoA isomerase: EHHADH; enoyl-CoA hydratase / long-chain 3-hydroxyacyl-CoA dehydrogenase: HADHA.
8. 3-Oxotetradecanoyl-CoA <=> Lauroyl-CoA + Acetyl-CoA. Lauroyl-CoA + Acetyl-CoA <=> CoA + 3-Oxotetradecanoyl-CoA (R03858, EC 2.3.1.16). Catalysed by acetyl-CoA acyltransferase 2: ACAA2; acetyl-CoA acyltransferase: HADHB; acetyl-CoA acyltransferase 1: ACAA1.
9. Lauroyl-CoA => 2-trans-Dodecenoyl-CoA. Lauroyl-CoA + FAD <=> 2-trans-Dodecenoyl-CoA + FADH2 (R03857, EC 1.3.3.6, 1.3.8.7, 1.3.8.8). Catalysed by acyl-CoA oxidase: ACOX3, ACOX1; acyl-CoA dehydrogenase: 128045700, ACADM; long-chain-acyl-CoA dehydrogenase: ACADL.
10. 2-trans-Dodecenoyl-CoA <=> (S)-3-Hydroxydodecanoyl-CoA. (S)-3-Hydroxydodecanoyl-CoA <=> 2-trans-Dodecenoyl-CoA + H2O (R04170, EC 4.2.1.17). Catalysed by enoyl-CoA hydratase: ECHS1; enoyl-CoA hydratase / 3-hydroxyacyl-CoA dehydrogenase / 3,2-trans-enoyl-CoA isomerase: EHHADH; enoyl-CoA hydratase / long-chain 3-hydroxyacyl-CoA dehydrogenase: HADHA.
11. (S)-3-Hydroxydodecanoyl-CoA <=> 3-Oxododecanoyl-CoA. (S)-3-Hydroxydodecanoyl-CoA + NAD+ <=> 3-Oxododecanoyl-CoA + NADH + H+ (R04741, EC 1.1.1.211, 1.1.1.35). Catalysed by 3-hydroxyacyl-CoA dehydrogenase: HADH; enoyl-CoA hydratase / 3-hydroxyacyl-CoA dehydrogenase / 3,2-trans-enoyl-CoA isomerase: EHHADH; enoyl-CoA hydratase / long-chain 3-hydroxyacyl-CoA dehydrogenase: HADHA.
12. 3-Oxododecanoyl-CoA <=> Decanoyl-CoA + Acetyl-CoA. Decanoyl-CoA + Acetyl-CoA <=> CoA + 3-Oxododecanoyl-CoA (R04742, EC 2.3.1.16). Catalysed by acetyl-CoA acyltransferase 2: ACAA2; acetyl-CoA acyltransferase: HADHB; acetyl-CoA acyltransferase 1: ACAA1.
13. Decanoyl-CoA => trans-Dec-2-enoyl-CoA. Decanoyl-CoA + FAD <=> trans-Dec-2-enoyl-CoA + FADH2 (R04754, EC 1.3.3.6, 1.3.8.7, 1.3.8.8). Catalysed by acyl-CoA oxidase: ACOX3, ACOX1; acyl-CoA dehydrogenase: 128045700, ACADM; long-chain-acyl-CoA dehydrogenase: ACADL.
14. trans-Dec-2-enoyl-CoA <=> (S)-Hydroxydecanoyl-CoA. (S)-Hydroxydecanoyl-CoA <=> trans-Dec-2-enoyl-CoA + H2O (R04744, EC 4.2.1.17). Catalysed by enoyl-CoA hydratase: ECHS1; enoyl-CoA hydratase / 3-hydroxyacyl-CoA dehydrogenase / 3,2-trans-enoyl-CoA isomerase: EHHADH; enoyl-CoA hydratase / long-chain 3-hydroxyacyl-CoA dehydrogenase: HADHA.
15. (S)-Hydroxydecanoyl-CoA <=> 3-Oxodecanoyl-CoA. (S)-Hydroxydecanoyl-CoA + NAD+ <=> 3-Oxodecanoyl-CoA + NADH + H+ (R04743, EC 1.1.1.211, 1.1.1.35). Catalysed by 3-hydroxyacyl-CoA dehydrogenase: HADH; enoyl-CoA hydratase / 3-hydroxyacyl-CoA dehydrogenase / 3,2-trans-enoyl-CoA isomerase: EHHADH; enoyl-CoA hydratase / long-chain 3-hydroxyacyl-CoA dehydrogenase: HADHA.
16. 3-Oxodecanoyl-CoA <=> Octanoyl-CoA + Acetyl-CoA. Octanoyl-CoA + Acetyl-CoA <=> CoA + 3-Oxodecanoyl-CoA (R03778, EC 2.3.1.16). Catalysed by acetyl-CoA acyltransferase 2: ACAA2; acetyl-CoA acyltransferase: HADHB; acetyl-CoA acyltransferase 1: ACAA1.
17. Octanoyl-CoA => trans-Oct-2-enoyl-CoA. Octanoyl-CoA + FAD <=> trans-Oct-2-enoyl-CoA + FADH2 (R03777, EC 1.3.3.6, 1.3.8.7, 1.3.8.8). Catalysed by acyl-CoA oxidase: ACOX3, ACOX1; acyl-CoA dehydrogenase: 128045700, ACADM; long-chain-acyl-CoA dehydrogenase: ACADL.
18. trans-Oct-2-enoyl-CoA <=> (S)-3-Hydroxyoctanoyl-CoA. (S)-3-Hydroxyoctanoyl-CoA <=> trans-Oct-2-enoyl-CoA + H2O (R04746, EC 4.2.1.17). Catalysed by enoyl-CoA hydratase: ECHS1; enoyl-CoA hydratase / 3-hydroxyacyl-CoA dehydrogenase / 3,2-trans-enoyl-CoA isomerase: EHHADH; enoyl-CoA hydratase / long-chain 3-hydroxyacyl-CoA dehydrogenase: HADHA.
19. (S)-3-Hydroxyoctanoyl-CoA <=> 3-Oxooctanoyl-CoA. (S)-3-Hydroxyoctanoyl-CoA + NAD+ <=> 3-Oxooctanoyl-CoA + NADH + H+ (R04745, EC 1.1.1.211, 1.1.1.35). Catalysed by 3-hydroxyacyl-CoA dehydrogenase: HADH; enoyl-CoA hydratase / 3-hydroxyacyl-CoA dehydrogenase / 3,2-trans-enoyl-CoA isomerase: EHHADH; enoyl-CoA hydratase / long-chain 3-hydroxyacyl-CoA dehydrogenase: HADHA.
20. 3-Oxooctanoyl-CoA <=> Hexanoyl-CoA + Acetyl-CoA. Hexanoyl-CoA + Acetyl-CoA <=> CoA + 3-Oxooctanoyl-CoA (R04747, EC 2.3.1.16). Catalysed by acetyl-CoA acyltransferase 2: ACAA2; acetyl-CoA acyltransferase: HADHB; acetyl-CoA acyltransferase 1: ACAA1.
21. Hexanoyl-CoA => trans-Hex-2-enoyl-CoA. Hexanoyl-CoA + FAD <=> trans-Hex-2-enoyl-CoA + FADH2 (R04751, EC 1.3.3.6, 1.3.8.1, 1.3.8.5, 1.3.8.7, 1.3.8.8). Catalysed by acyl-CoA oxidase: ACOX3, ACOX1; butyryl-CoA dehydrogenase: ACADS (128062272); acyl-CoA dehydrogenase: 128045700, ACADM; long-chain-acyl-CoA dehydrogenase: ACADL; short-chain 2-methylacyl-CoA dehydrogenase: ACADSB (128067702).
22. trans-Hex-2-enoyl-CoA <=> (S)-Hydroxyhexanoyl-CoA. (S)-Hydroxyhexanoyl-CoA <=> trans-Hex-2-enoyl-CoA + H2O (R04749, EC 4.2.1.17). Catalysed by enoyl-CoA hydratase: ECHS1; enoyl-CoA hydratase / 3-hydroxyacyl-CoA dehydrogenase / 3,2-trans-enoyl-CoA isomerase: EHHADH; enoyl-CoA hydratase / long-chain 3-hydroxyacyl-CoA dehydrogenase: HADHA.
23. (S)-Hydroxyhexanoyl-CoA <=> 3-Oxohexanoyl-CoA. (S)-Hydroxyhexanoyl-CoA + NAD+ <=> 3-Oxohexanoyl-CoA + NADH + H+ (R04748, EC 1.1.1.211, 1.1.1.35). Catalysed by 3-hydroxyacyl-CoA dehydrogenase: HADH; enoyl-CoA hydratase / 3-hydroxyacyl-CoA dehydrogenase / 3,2-trans-enoyl-CoA isomerase: EHHADH; enoyl-CoA hydratase / long-chain 3-hydroxyacyl-CoA dehydrogenase: HADHA.
24. 3-Oxohexanoyl-CoA <=> Butanoyl-CoA + Acetyl-CoA. Acetyl-CoA + Butanoyl-CoA <=> CoA + 3-Oxohexanoyl-CoA (R01177, EC 2.3.1.16, 2.3.1.9). Catalysed by acetyl-CoA C-acetyltransferase: ACAT2 (128053045), ACAT1 (128060346), 128071422; acetyl-CoA acyltransferase 2: ACAA2; acetyl-CoA acyltransferase: HADHB; acetyl-CoA acyltransferase 1: ACAA1.
